Fatty acid synthesis in an organism or community that the file does not name
Subsystem of lane122s000541_shovill (franciscozorrilla/soil_auxo), a genome-scale metabolic model of an organism or community that the file does not name. It holds 4 reactions and 11 genes.
The model file names no subsystems; reactions are grouped by the subsystem or pathway that their identifiers have in BiGG, VMH, KEGG or MetaCyc, so a group may be only a fragment of its pathway.

- Dodecanoyl-ACP (n-C12:0ACP) + 2 H+ + Malonyl-[acyl-carrier protein] + NADPH -> Acyl carrier protein + CO2 + H2O + NADP+ + Cis-tetradec-7-enoyl-[acyl-carrier protein] (n-C14:1) in the cytosol. Fatty acid biosynthesis (n-C14:1), encoded by (contig00003_398 and contig00020_11) or (contig00003_398 and contig00005_116 and contig00020_11).
- Acetyl-CoA + 23 H+ + 8 Malonyl CoA + 16 NADPH -> 8 CO2 + 9 CoA + 7 H2O + 16 NADP+ + Octadecanoate (n-C18:0) in the cytosol. B-ketoacyl synthetase (octadecanoate) (EC 2.3.1.41), encoded by (contig00001_145 and contig00001_146 and contig00003_601 and contig00004_16 and contig00014_67) or (contig00001_145 and contig00001_146 and contig00002_486 and contig00003_559 and contig00003_601 and contig00003_602).
- Acetyl-CoA + 22 H+ + 8 Malonyl CoA + 15 NADPH -> 8 CO2 + 9 CoA + 7 H2O + 15 NADP+ + Octadecenoate (n-C18:1) in the cytosol. B-ketoacyl synthetase (n-C18:1), encoded by (contig00001_145 and contig00001_146 and contig00003_601 and contig00004_16 and contig00014_67) or (contig00001_145 and contig00001_146 and contig00002_486 and contig00003_559 and contig00003_601 and contig00003_602).
- Acetyl-CoA + 19 H+ + 7 Malonyl CoA + 13 NADPH -> 7 CO2 + 8 CoA + 6 H2O + Hexadecenoate (n-C16:1) + 13 NADP+ in the cytosol. B-ketoacyl synthetase (n-C16:1), encoded by (contig00001_145 and contig00001_146 and contig00003_601 and contig00004_16 and contig00014_67) or (contig00001_145 and contig00001_146 and contig00002_486 and contig00003_559 and contig00003_601 and contig00003_602).

Genes: contig00003_398, contig00020_11, contig00005_116, contig00001_145, contig00001_146, contig00003_601, contig00004_16, contig00014_67, contig00002_486, contig00003_559, contig00003_602